eciCHO3595_unblocked (LewisLabUCSD/iCHO3K): Leukotriene metabolism
Organism: an organism or community that the file does not name
7 reactions and 16 genes.
The model file names no subsystems; reactions are grouped by the subsystem or pathway that their identifiers have in BiGG, VMH, KEGG or MetaCyc, so a group may be only a fragment of its pathway.

1. GapFill-R03866 (HMR_1126)
   H+ + o2 + NADPH + 5,12-dihydroxy-6,8,10,14-eicosatetraenoic acid <-> h2o + NADP+ + w-hydroxyl leukotriene b4  (cytosol)
   Genes: G_100755384 or G_100761725 or G_100773031 or G_100773326 or G_100774306 or G_100774594

2. Alcohol Dehydrogenase (HMR_1129)
   NAD+ + w-hydroxyl leukotriene b4 <-> H+ + NADH + 20-oxo-leukotriene b4  (cytosol)
   Genes: G_100764101 or G_100767061 or G_100759210 or G_100767929 or G_100767633

3. Leukotriene-C4 Synthase (HMR_1081)
   reduced glutathione + leukotriene a4 cytosol -> leukotriene c4 er  (cytosol)

4. Gamma-Glutamyltransferase (HMR_1084)
   H+ + leukotriene c4 er -> leukotriene d4 er + 5-l-gamma-glutamyl amino acid  (extracellular space)
   Genes: G_100764088

5. Membrane Dipeptidase (HMR_1085)
   h2o + leukotriene d4 er -> glycine + leukotriene e4 cytosol  (extracellular space)
   Genes: G_100762968 or G_100755863

6. Carbonyl Reductase (NADPH) (HMR_1102)
   NADP+ + leukotriene b4(1-) -> H+ + NADPH + 12-oxo-leukotriene b4  (mitochondrion)
   Genes: G_100689021

7. Carbonyl Reductase (NADPH) (HMR_1280)
   NADP+ + 10,11-dihydro-12-epi-leukotriene b4 <-> H+ + NADPH + 10,11-dihydro-12-oxo-ltb4  (cytosol)
   Genes: G_100771290 or G_100689021